Benzoxazinoid biosynthesis in Burkholderia sp. YI23
Subsystem of Path2Models BMID000000141872, a genome-scale metabolic model of Burkholderia sp. YI23. It holds 1 reaction and 1 gene.
The model assigns no subsystems; reactions are grouped by the KEGG pathway of their KEGG reaction, so a group may be only a fragment of its pathway. Arrows are two-way because the pipeline did not curate directions.

1. (1S,2R)-1-C-(indol-3-yl)glycerol 3-phosphate D-glyceraldehyde-3-phosphate-lyase, EC 4.1.2.8, 4.2.1.20
   indole + D-glyceraldehyde 3-phosphate <=> (1S,2R)-1-C-(indol-3-yl)glycerol 3-phosphate(2-)  (intracellular)
   Genes: BYI23_B011700